B_wexlerae (DriesClose/Validation-PaRMMoSaHN): dTDP-sibirosamine biosynthesis
Organism: an organism or community that the file does not name
3 reactions and 3 genes.

1. dTTP:alpha-D-glucose-1-phosphate thymidylyltransferase (rxn01675_c0), EC 2.7.7.24
   Glucose-1-phosphate + TTP ⇌ PPi + dTDPglucose  (cytosol)
   Genes: KMAKEL_01395

2. dTDPglucose 4,6-hydro-lyase (rxn01997_c0), EC 4.2.1.46
   dTDPglucose → H2O + dTDP-4-oxo-6-deoxy-D-glucose  (cytosol)
   Genes: KMAKEL_01400

3. dTDP-4-dehydro-6-deoxy-D-glucose 3,5-epimerase (rxn02000_c0), EC 5.1.3.13
   dTDP-4-oxo-6-deoxy-D-glucose ⇌ dTDP-4-oxo-L-rhamnose  (cytosol)
   Genes: KMAKEL_05215